One subsystem of Model Exported from COBRA Toolbox (emilpaulitz/PCM), a genome-scale metabolic model of an organism or community that the file does not name: 5 reactions and 1 gene.

reaction | equation | compartment | EC | gene rule | PMID
D-glucono-1,5-lactone lactonohydrolase | H2O, water + D-Glucono-1,5-lactone + 0.446876 prot_standard → D-Gluconic acid | chloroplast | 3.1.1.17 | - | -
Phosphoglucomutase | beta-D-glucose 6-phosphate + 0.0395638 prot_G01451 → Glucose 1-phosphate | chloroplast | 5.4.2.2 | ATKyr_1_5G50740 | -
Phosphoglucomutase (reversible) | Glucose 1-phosphate + 0.11664 prot_G01451 → beta-D-glucose 6-phosphate | chloroplast | 5.4.2.2 | ATKyr_1_5G50740 | -
alpha-D-glucose 1,6-phosphomutase | 2 H+, proton + Glucose 1-phosphate + 0.11664 prot_G01451 → D-Glucose 6-phosphate | chloroplast | 5.4.2.2 | ATKyr_1_5G50740 | -
alpha-D-glucose 1,6-phosphomutase (reversible) | D-Glucose 6-phosphate + 0.0395638 prot_G01451 → 2 H+, proton + Glucose 1-phosphate | chloroplast | 5.4.2.2 | ATKyr_1_5G50740 | -

Subsystem: MetaCyc:glucose and glucose-1-phosphate degradation